Folate transport and metabolism - Chlamydia psittaci CP3
KEGG pathway cpsc04981
Organism: Chlamydia psittaci CP3 (Prokaryotes > Bacteria > Chlamydiota > Chlamydia)
The steps and any description are KEGG's general ones. This genome's genes are matched to them by orthology.
Class: Organismal Systems > Digestive system

Genes
- B711_1136: 5-formyltetrahydrofolate cyclo-ligase [K01934; EC 6.3.3.2]
- B711_1140: dihydrofolate reductase family protein [K00287; EC 1.5.1.3]
- glyA (B711_0260): serine hydroxymethyltransferase [K00600; EC 2.1.2.1]
